Gut microbiome atlas model msp_0450: Phosphonate and phosphinate metabolism
Organism: Clostridiales bacterium UBA4224 (metagenomic species pangenome msp_0450)
4 reactions.
The model file names no subsystems; reactions are grouped by the subsystem or pathway that their identifiers have in BiGG, VMH, KEGG or MetaCyc, so a group may be only a fragment of its pathway.

1. Phosphoenolpyruvate 2,3-phosphonomutase, EC 5.4.2.9
   Phosphoenolpyruvate -> H+ + 3-Phosphonopyruvate  (cytosol)

2. CTP:choline-phosphate cytidylyltransferase, EC 2.7.7.15
   CTP + H+ + 2-Trimethylaminoethylphosphonate <-> PPi + CMP-2-trimethylaminoethylphosphonate  (cytosol)

3. (2-Aminoethyl)phosphonate:pyruvate aminotransferase, EC 2.6.1.37
   Pyruvate + Ciliatine <-> L-Alanine + Phosphonoacetaldehyde  (cytosol)

4. acetyl-CoA:demethylphosphinothricin N-acetyltransferase, EC 2.3.1.-, 2.3.1.183
   Acetyl-CoA + Demethylphosphinothricin <-> CoA + N-Adpt  (cytosol)